NT5021 (franciscozorrilla/melanie_screen_GEMs): Tyrosine, Tryptophan, and Phenylalanine Metabolism
Organism: an organism or community that the file does not name
20 reactions and 25 genes.
The model file names no subsystems; reactions are grouped by the subsystem or pathway that their identifiers have in BiGG, VMH, KEGG or MetaCyc, so a group may be only a fragment of its pathway.

1. 3-deoxy-D-arabino-heptulosonate 7-phosphate synthetase (DDPA), EC 2.5.1.54
   D-Erythrose 4-phosphate + H2O + Phosphoenolpyruvate → 2-Dehydro-3-deoxy-D-arabino-heptonate 7-phosphate + Phosphate  (cytosol)
   Genes: NZ_AP021898_1_962

2. 3-dehydroquinate synthase (DHQS), EC 4.2.3.4
   2-Dehydro-3-deoxy-D-arabino-heptonate 7-phosphate → 3-Dehydroquinate + Phosphate  (cytosol)
   Genes: NZ_AP021898_1_1030 or NZ_AP021898_1_1294

3. 3-dehydroquinate dehydratase, irreversible (DHQTi), EC 4.2.1.10
   3-Dehydroquinate → 3-Dehydroshikimate + H2O  (cytosol)
   Genes: NZ_AP021898_1_1612 or NZ_AP021898_1_858

4. Shikimate dehydrogenase (SHK3Dr), EC 1.1.1.282
   3-Dehydroshikimate + H+ + Nicotinamide adenine dinucleotide phosphate - reduced ⇌ Nicotinamide adenine dinucleotide phosphate + Shikimate  (cytosol)
   Genes: NZ_AP021898_1_2161

5. Shikimate kinase (SHKK), EC 2.7.1.71
   ATP + Shikimate → ADP + H+ + Shikimate 5-phosphate  (cytosol)
   Genes: NZ_AP021898_1_328

6. 3-phosphoshikimate 1-carboxyvinyltransferase (PSCVT), EC 2.5.1.19
   Phosphoenolpyruvate + Shikimate 5-phosphate ⇌ 5-O-(1-Carboxyvinyl)-3-phosphoshikimate + Phosphate  (cytosol)
   Genes: NZ_AP021898_1_2080

7. Chorismate synthase (CHORS), EC 4.2.3.5
   5-O-(1-Carboxyvinyl)-3-phosphoshikimate → Chorismate + Phosphate  (cytosol)
   Genes: NZ_AP021898_1_2083

8. Anthranilate synthase (ANS), EC 4.1.3.27
   Chorismate + L-Glutamine → Anthranilate + L-Glutamate + H+ + Pyruvate  (cytosol)
   Genes: NZ_AP021898_1_1649 or NZ_AP021898_1_1650 or (NZ_AP021898_1_1649 and NZ_AP021898_1_2132)

9. Anthranilate phosphoribosyltransferase (ANPRT), EC 2.4.2.18
   Anthranilate + 5-Phospho-alpha-D-ribose 1-diphosphate → Diphosphate + N-(5-Phospho-D-ribosyl)anthranilate  (cytosol)
   Genes: NZ_AP021898_1_1649 or NZ_AP021898_1_1650

10. Phosphoribosylanthranilate isomerase (irreversible) (PRAIi), EC 5.3.1.24
   N-(5-Phospho-D-ribosyl)anthranilate → 1-(2-Carboxyphenylamino)-1-deoxy-D-ribulose 5-phosphate  (cytosol)
   Genes: NZ_AP021898_1_1652

11. Indole-3-glycerol-phosphate synthase (IGPS), EC 4.1.1.48
   1-(2-Carboxyphenylamino)-1-deoxy-D-ribulose 5-phosphate + H+ → C'-(3-Indolyl)-glycerol 3-phosphate + CO2 + H2O  (cytosol)
   Genes: NZ_AP021898_1_1651 or NZ_AP021898_1_606

12. Tryptophan synthase (indoleglycerol phosphate) (TRPS1), EC 4.2.1.20
   C'-(3-Indolyl)-glycerol 3-phosphate + L-Serine → Glyceraldehyde 3-phosphate + H2O + L-Tryptophan  (cytosol)
   Genes: NZ_AP021898_1_1653 or NZ_AP021898_1_1654 or (NZ_AP021898_1_1653 and NZ_AP021898_1_1654)

13. Tryptophanase (L-tryptophan) (TRPAS2), EC 4.1.99.1
   H2O + L-Tryptophan ⇌ Indole + Ammonium + Pyruvate  (cytosol)
   Genes: NZ_AP021898_1_2183

14. Tryptophan synthase (indole) (TRPS2), EC 4.2.1.20
   Indole + L-Serine → H2O + L-Tryptophan  (cytosol)
   Genes: NZ_AP021898_1_1653

15. Tryptophan synthase (indoleglycerol phosphate) (TRPS3), EC 4.2.1.20
   C'-(3-Indolyl)-glycerol 3-phosphate → Glyceraldehyde 3-phosphate + Indole  (cytosol)
   Genes: NZ_AP021898_1_1653 or NZ_AP021898_1_1654

16. Phenylalanine transaminase (PHETA1), EC 2.6.1.9
   2-Oxoglutarate + L-Phenylalanine ⇌ L-Glutamate + Phenylpyruvate  (cytosol)
   Genes: NZ_AP021898_1_1261 or NZ_AP021898_1_1592 or NZ_AP021898_1_1776 or NZ_AP021898_1_1960 or NZ_AP021898_1_2324

17. Tyrosine transaminase (TYRTA), EC 2.6.1.1, 2.6.1.5, 2.6.1.57
   2-Oxoglutarate + L-Tyrosine ⇌ 3-(4-Hydroxyphenyl)pyruvate + L-Glutamate  (cytosol)
   Genes: NZ_AP021898_1_1261 or NZ_AP021898_1_1592 or NZ_AP021898_1_1776 or NZ_AP021898_1_1960 or NZ_AP021898_1_2324

18. Chorismate mutase (CHORM), EC 5.4.99.5
   Chorismate → Prephenate  (cytosol)
   Genes: NZ_AP021898_1_8

19. Prephenate dehydrogenase (PPND), EC 1.3.1.12
   Nicotinamide adenine dinucleotide + Prephenate → 3-(4-Hydroxyphenyl)pyruvate + CO2 + Nicotinamide adenine dinucleotide - reduced  (cytosol)
   Genes: NZ_AP021898_1_2080 or NZ_AP021898_1_386

20. Prephenate dehydratase (PPNDH), EC 4.2.1.91
   H+ + Prephenate → CO2 + H2O + Phenylpyruvate  (cytosol)
   Genes: NZ_AP021898_1_8

Genes: NZ_AP021898_1_1649, NZ_AP021898_1_1650, NZ_AP021898_1_2132, NZ_AP021898_1_8, NZ_AP021898_1_2083, NZ_AP021898_1_962, NZ_AP021898_1_1030, NZ_AP021898_1_1294, NZ_AP021898_1_1612, NZ_AP021898_1_858, NZ_AP021898_1_1651, NZ_AP021898_1_606, NZ_AP021898_1_1261, NZ_AP021898_1_1592, NZ_AP021898_1_1776, NZ_AP021898_1_1960, NZ_AP021898_1_2324, NZ_AP021898_1_2080, NZ_AP021898_1_386, NZ_AP021898_1_1652, NZ_AP021898_1_2161, NZ_AP021898_1_328, NZ_AP021898_1_2183, NZ_AP021898_1_1653, NZ_AP021898_1_1654